# Cardiolipin Biosynthesis CL(11:0/i-12:0/i-16:0/a-25:0) (SMP0187051)

Organism: Homo sapiens
Category: Metabolite Pathway / Metabolic

## Reactions among these elements
1. Dihydroxyacetone phosphate + NADH => Glycerol 3-phosphate + NAD; catalysed by Glycerol-3-phosphate dehydrogenase [NAD(+)], cytoplasmic (GPD1)

## Proteins
Glycerol-3-phosphate dehydrogenase [NAD(+)], cytoplasmic (GPD1, P21695); 1-Acyl-sn-glycerol-3-phosphate acyltransferase epsilon (AGPAT5, Q9NUQ2); Phosphatidate cytidylyltransferase 2 (CDS2, O95674); CDP-diacylglycerol--glycerol-3-phosphate 3-phosphatidyltransferase, mitochondrial (PGS1, Q32NB8); Phosphatidylglycerophosphatase and protein-tyrosine phosphatase 1 (PTPMT1, Q8WUK0); Cardiolipin synthase (CRLS1, Q9UJA2); Glycerol-3-phosphate acyltransferase

## Genes in the diagram
GPAM

## Metabolites
CDP-DG(i-16:0/a-25:0); Coenzyme A; Cytidine monophosphate; Cytidine triphosphate; Dihydroxyacetone phosphate; Glycerol 3-phosphate; Hydrogen Ion; Isododecanoyl-CoA; NAD; NADH; PG(16:0/16:0); Phosphate; Pyrophosphate; Undecanoyl-CoA; Water

## Description
Cardiolipin (CL) is an important component of the inner mitochondrial membrane where it constitutes about 20% of the total lipid composition. It is essential for the optimal function of numerous enzymes that are involved in mitochondrial energy metabolism (Wikipedia). Cardiolipin biosynthesis occurs mainly in the mitochondria, but there also exists an alternative synthesis route for CDP-diacylglycerol that takes place in the endoplasmic reticulum. This second route may supplement this pathway. All membrane-localized enzymes are coloured dark green in the image. First, dihydroxyacetone phosphate (or glycerone phosphate) from glycolysis is used by the cytosolic enzyme glycerol-3-phosphate dehydrogenase [NAD(+)] to synthesize sn-glycerol 3-phosphate. Second, the mitochondrial outer membrane enzyme glycerol-3-phosphate acyltransferase esterifies an acyl-group to the sn-1 position of sn-glycerol 3-phosphate to form 1-acyl-sn-glycerol 3-phosphate (lysophosphatidic acid or LPA). Third, the enzyme 1-acyl-sn-glycerol-3-phosphate acyltransferase converts LPA into phosphatidic acid (PA or 1,2-diacyl-sn-glycerol 3-phosphate) by esterifying an acyl-group to the sn-2 position of the glycerol backbone. PA is then transferred to the inner mitochondrial membrane to continue cardiolipin synthesis. Fourth, magnesium-dependent phosphatidate cytidylyltransferase catalyzes the conversion of PA into CDP-diacylglycerol. Fifth, CDP-diacylglycerol--glycerol-3-phosphate 3-phosphatidyltransferase synthesizes phosphatidylglycerophosphate (PGP). Sixth, phosphatidylglycerophosphatase and protein-tyrosine phosphatase dephosphorylates PGP to form phosphatidylglycerol (PG). Last, cardiolipin synthase catalyzes the synthesis of cardiolipin by transferring a phosphatidyl group from a second CDP-diacylglycerol to PG. It requires a divalent metal cation cofactor.

## References
PMID 16678169, PMID 21173190, PMID 22409430, PMID 18238778, PMID 24549054, PMID 7772607, PMID 14702039, PMID 17974005